Nucleotide salvage pathway in Staphylococcus aureus M0334
Subsystem of AGORA2 Staphylococcus aureus M0334, a genome-scale metabolic model of Staphylococcus aureus M0334, version 2.01. It holds 4 reactions and 4 genes.

- Adenine + 5-Phospho-alpha-D-ribose 1-diphosphate => AMP + Diphosphate in the cytosol. Adenine Phosphoribosyltransferase (EC 2.4.2.7, 2.4.2.8), encoded by UGS_RS16285.
- Guanine + 5-Phospho-alpha-D-ribose 1-diphosphate => GMP + Diphosphate in the cytosol. Guanine Phosphoribosyltransferase (EC 2.4.2.22, 2.4.2.7, 2.4.2.8), encoded by UGS_RS10360.
- Hypoxanthine + 5-Phospho-alpha-D-ribose 1-diphosphate => IMP + Diphosphate in the cytosol. Hypoxanthine Phosphoribosyltransferase (Hypoxanthine) (EC 2.4.2.8), encoded by UGS_RS10360.
- 5-Phospho-alpha-D-ribose 1-diphosphate + uracil => Diphosphate + UMP in the cytosol. uracil phosphoribosyltransferase (EC 2.4.2.9), encoded by (UGS_RS13870 or UGS_RS05090) and UGS_RS13870.

Genes: UGS_RS16285, UGS_RS10360, UGS_RS13870, UGS_RS05090